2702.194 (emmamglass/bacterialvaginosis_interactions): Pentose phosphate pathway
Organism: Gardnerella vaginalis
16 reactions and 21 genes.
The model file names no subsystems; reactions are grouped by the subsystem or pathway that their identifiers have in BiGG, VMH, KEGG or MetaCyc, so a group may be only a fragment of its pathway.
Gene identifiers with a prefix, such as gvg:HMPREF0421_20388, appear to be sequence matches in KEGG and can belong to other species.

reaction | equation | compartment | EC | gene rule | PMID
Phosphoglucomutase | Ribose 1-phosphate <-> alpha-D-Ribose 5-phosphate | cytosol | 5.4.2.2, 5.4.2.7 | gvg:HMPREF0421_20388 or stur:STURON_00823 or jaz:YQ44_22100 | -
Transketolase | D-Xylulose5-phosphate + alpha-D-Ribose 5-phosphate <-> Glyceraldehyde3-phosphate + Sedoheptulose7-phosphate | cytosol | 2.2.1.1 | gvg:HMPREF0421_20791 | -
Transaldolase | Sedoheptulose7-phosphate + Glyceraldehyde3-phosphate <-> D-Erythrose4-phosphate + D-fructose-6-phosphate | cytosol | 2.2.1.2 | gvg:HMPREF0421_20790 | -
D-Fructose 6-phosphate:D-glyceraldehyde-3-phosphate glycolaldehyde transferase | D-Xylulose5-phosphate + D-Erythrose4-phosphate <-> Glyceraldehyde3-phosphate + 6-O-phosphonato-beta-D-fructofuranose | cytosol | 2.2.1.1 | gvg:HMPREF0421_20791 | -
D-Arabino-Hex-3-Ulose-6-Phosphate Isomerase | D-arabino-6-Phospho-hex-3-ulose <-> 6-O-phosphonato-beta-D-fructofuranose | cytosol | 5.3.1.27 | gvg:HMPREF0421_21239 | -
Gluconokinase | GLCN + ATP <-> 6-Phospho-D-gluconate + ADP + H+ | cytosol | 2.7.1.12 | gvg:HMPREF0421_20297 | -
Phosphogluconate Dehydrogenase (Decarboxylating) | NADP + 6-Phospho-D-gluconate <-> D-Ribulose5-phosphate + NADPH + CO2 | cytosol | 1.1.1.351, 1.1.1.44 | snu:SPNA45_01674 or gvg:HMPREF0421_21329 or gvg:HMPREF0421_20299 | -
Erythrose-4-Phosphate Epimerase | D-Ribulose5-phosphate <-> D-Xylulose5-phosphate | cytosol | 5.1.3.1 | gvg:HMPREF0421_20813 | -
D-Xylulose 5-Phosphate D-Glyceraldehyde-3-Phosphate-Lyase (Adding Phosphate; Acetyl-Phosphate-Forming) | Phosphate + D-Xylulose5-phosphate -> H2O + Glyceraldehyde3-phosphate + Acetylphosphate | cytosol | 4.1.2.22, 4.1.2.9 | gvg:HMPREF0421_20576 | -
5-phosphoribose isomerase | ribose-5-phosphate <-> D-Ribulose5-phosphate | cytosol | 5.3.1.6 | gvg:HMPREF0421_20386 | -
6-Phosphogluconolactonase | H2O + 6-phospho-D-glucono-1-5-lactone <-> H+ + 6-Phospho-D-gluconate | cytosol | 3.1.1.31 | gvg:HMPREF0421_21328 | -
6-phosphoglucose dehydrogenase | NADP + beta-D-Glucose 6-phosphate <-> 6-phospho-D-glucono-1-5-lactone + NADPH + H+ | cytosol | 1.1.1.49 | gvg:HMPREF0421_21326 | -
Ribokinase | ATP + D-Ribose <-> ADP + H+ + ribose-5-phosphate | cytosol | 2.7.1.15 | mbj:KQ51_01759 or phau:PH4a_17015 or gvg:HMPREF0421_20202 or gvg:HMPREF0421_21161 | -
5-phosphoribose pyrophosphorylase | ribose-5-phosphate + ATP <-> AMP + H+ + PRPP | cytosol | 2.7.6.1 | gvg:HMPREF0421_21160 or gvg:HMPREF0421_20861 | -
2-Deoxy-D-ribose 1-phosphate 1,5-phosphomutase | deoxyribose-1-phosphate <-> deoxyribose-5-phosphate | cytosol | 5.4.2.7 | jaz:YQ44_22100 | -
Deoxyribokinase | deoxyribose-5-phosphate + ADP + H+ <-> Thyminose + ATP | cytosol | 2.7.1.15 | mbj:KQ51_01759 or phau:PH4a_17015 or gvg:HMPREF0421_20202 or gvg:HMPREF0421_21161 | -

Genes: gvg:HMPREF0421_20388, stur:STURON_00823, jaz:YQ44_22100, gvg:HMPREF0421_20297, snu:SPNA45_01674, gvg:HMPREF0421_21329, gvg:HMPREF0421_20299, gvg:HMPREF0421_21239, gvg:HMPREF0421_20813, gvg:HMPREF0421_21326, gvg:HMPREF0421_20790, gvg:HMPREF0421_21328, gvg:HMPREF0421_21160, gvg:HMPREF0421_20861, mbj:KQ51_01759, phau:PH4a_17015, gvg:HMPREF0421_20202, gvg:HMPREF0421_21161, gvg:HMPREF0421_20386, gvg:HMPREF0421_20791, gvg:HMPREF0421_20576